One subsystem of 671223.3 (emmamglass/ProbioticsAndWomensHealth), a genome-scale metabolic model of Cutibacterium modestum: 3 reactions and 5 genes.
The model file names no subsystems; reactions are grouped by the subsystem or pathway that their identifiers have in BiGG, VMH, KEGG or MetaCyc, so a group may be only a fragment of its pathway.
Gene identifiers with a prefix, such as caw:Q783_09600, appear to be sequence matches in KEGG and can belong to other species.

- 3-Oxostearoyl-CoA + NADPH + H+ ⇌ 3-Hydroxystearoyl-CoA + NADP in the cytosol. rxn07573 (EC 1.1.1.-), encoded by caw:Q783_09600 or pbv:AR543_00465 or scc:Spico_1573 or pacd:EGX94_10230.
- (2E,6Z,9Z,12Z,15Z,18Z)-Tetracosahexa-2,6,9,12,15,18-enoyl-CoA + FADH2 → (6Z,9Z,12Z,15Z,18Z)-Tetracosapentaenoyl-CoA + FAD in the cytosol. rxn07740 (EC 1.3.3.6), encoded by cdo:CDOO_09020.
- (2E,6Z,9Z,12Z,15Z,18Z,21Z)-Tetracosahepta-2,6,9,12,15,18,21-enoyl- CoA + FADH2 → (6Z,9Z,12Z,15Z,18Z,21Z)-Tetracosahexaenoyl-CoA + FAD in the cytosol. rxn07724 (EC 1.3.3.6), encoded by cdo:CDOO_09020.

Subsystem: Biosynthesis of unsaturated fatty acids